A KEGG organism pathway
Organism: Pseudomonas sp. DTU12.3 (Prokaryotes > Bacteria > other Gammaproteobacteria > Pseudomonas)
Derived from the reference map by orthology, which does not show that the pathway is active here.
Only part of this genome's gene assignments is listed here.

Reactions
- Thiamin monophosphate => Thiamin diphosphate. ATP + Thiamin monophosphate <=> ADP + Thiamin diphosphate (R00617, EC 2.7.4.16). Catalysed by thiamine-monophosphate kinase: thiL (C2E19_26290).
- Glycine => Iminoglycine. Glycine + Oxygen <=> Iminoglycine + Hydrogen peroxide (R07463, EC 1.4.3.19). Catalysed by glycine oxidase: thiO (C2E19_25385).

The pathway described above: Thiamine metabolism - Pseudomonas sp. DTU12.3
KEGG pathway psdu00730
Class: Metabolism > Metabolism of cofactors and vitamins
